# Cardiolipin Biosynthesis CL(20:3(11Z,14Z,17Z)/20:2(11Z,14Z)/20:5(5Z,8Z,11Z,14Z,17Z)/16:1(9Z)) (SMP0246925)

Organism: Homo sapiens
Category: Metabolite Pathway / Metabolic

## Description
Cardiolipin (CL) is an important component of the inner mitochondrial membrane where it constitutes about 20% of the total lipid composition. It is essential for the optimal function of numerous enzymes that are involved in mitochondrial energy metabolism (Wikipedia). Cardiolipin biosynthesis occurs mainly in the mitochondria, but there also exists an alternative synthesis route for CDP-diacylglycerol that takes place in the endoplasmic reticulum. This second route may supplement this pathway. All membrane-localized enzymes are coloured dark green in the image. First, dihydroxyacetone phosphate (or glycerone phosphate) from glycolysis is used by the cytosolic enzyme glycerol-3-phosphate dehydrogenase [NAD(+)] to synthesize sn-glycerol 3-phosphate. Second, the mitochondrial outer membrane enzyme glycerol-3-phosphate acyltransferase esterifies an acyl-group to the sn-1 position of sn-glycerol 3-phosphate to form 1-acyl-sn-glycerol 3-phosphate (lysophosphatidic acid or LPA). Third, the enzyme 1-acyl-sn-glycerol-3-phosphate acyltransferase converts LPA into phosphatidic acid (PA or 1,2-diacyl-sn-glycerol 3-phosphate) by esterifying an acyl-group to the sn-2 position of the glycerol backbone. PA is then transferred to the inner mitochondrial membrane to continue cardiolipin synthesis. Fourth, magnesium-dependent phosphatidate cytidylyltransferase catalyzes the conversion of PA into CDP-diacylglycerol. Fifth, CDP-diacylglycerol--glycerol-3-phosphate 3-phosphatidyltransferase synthesizes phosphatidylglycerophosphate (PGP). Sixth, phosphatidylglycerophosphatase and protein-tyrosine phosphatase dephosphorylates PGP to form phosphatidylglycerol (PG). Last, cardiolipin synthase catalyzes the synthesis of cardiolipin by transferring a phosphatidyl group from a second CDP-diacylglycerol to PG. It requires a divalent metal cation cofactor.

## Proteins
Glycerol-3-phosphate dehydrogenase [NAD(+)], cytoplasmic (GPD1, P21695); 1-Acyl-sn-glycerol-3-phosphate acyltransferase epsilon (AGPAT5, Q9NUQ2); Phosphatidate cytidylyltransferase 2 (CDS2, O95674); CDP-diacylglycerol--glycerol-3-phosphate 3-phosphatidyltransferase, mitochondrial (PGS1, Q32NB8); Phosphatidylglycerophosphatase and protein-tyrosine phosphatase 1 (PTPMT1, Q8WUK0); Cardiolipin synthase (CRLS1, Q9UJA2); Glycerol-3-phosphate acyltransferase

## Genes in the diagram
GPAM

## Metabolites
Coenzyme A; Cytidine monophosphate; Cytidine triphosphate; Dihydroxyacetone phosphate; Eicosadienoyl-CoA; Eicosatrienoyl-CoA; Glycerol 3-phosphate; Hydrogen Ion; NAD; NADH; PG(16:0/16:0); Phosphate; Pyrophosphate; Water

## Reactions among these elements
1. Dihydroxyacetone phosphate + NADH => Glycerol 3-phosphate + NAD; catalysed by Glycerol-3-phosphate dehydrogenase [NAD(+)], cytoplasmic (GPD1)

## References
PMID 16678169, PMID 21173190, PMID 22409430, PMID 18238778, PMID 16460752, PMID 24549054, PMID 7772607, PMID 14702039, PMID 17974005